Methionine Metabolism in an organism or community that the file does not name
Subsystem of SRR9206100.asm1 (Gibbons-Lab/2021_microbiome_course_data), a genome-scale metabolic model of an organism or community that the file does not name. It holds 23 reactions and 13 genes.
The model file names no subsystems; reactions are grouped by the subsystem or pathway that their identifiers have in BiGG, VMH, KEGG or MetaCyc, so a group may be only a fragment of its pathway.

1. Homoserine O trans acetylase (HSERTA), EC 2.3.1.31
   Acetyl-CoA + L-Homoserine → O Acetyl L homoserine + Coenzyme A  (cytosol)
   Genes: k141_31_53 or k141_31_54

2. O acetylhomoserine  thiol  lyase (AHSERL), EC 2.5.1.49
   O Acetyl L homoserine + Methanethiol → Acetate + H+ + L-Methionine  (cytosol)
   Genes: k141_31_53 or (k141_17_77 and k141_31_53)

3. HCYSS2
   Acetate + H+ + L-Homocysteine + Sulfite + Oxidized thioredoxin → O Acetyl L homoserine + Reduced thioredoxin + Thiosulfate  (cytosol)
   Genes: k141_31_53

4. O acetylhomoserine  thiol  lyase (AHSERL2), EC 2.5.1.49
   O Acetyl L homoserine + Hydrogen sulfide → Acetate + H+ + L-Homocysteine  (cytosol)
   Genes: k141_31_53

5. Metb1 (rev) (METB1), EC 2.5.1.48
   O Acetyl L homoserine + L-Cysteine ⇌ Acetate + L-Cystathionine + H+  (cytosol)
   Genes: k141_31_53

6. Cystathionine g lyase (CYSTGL), EC 4.4.1.1
   L-Cystathionine + H2O → 2-Oxobutanoate + L-Cysteine + Ammonium  (cytosol)
   Genes: k141_31_53

7. O-succinylhomoserine lyase (L-cysteine) (SHSL1), EC 2.5.1.48
   L-Cysteine + O-Succinyl-L-homoserine → L-Cystathionine + H+ + Succinate  (cytosol)
   Genes: k141_31_53

8. Cystathionine b-lyase (CYSTL), EC 4.4.1.8
   L-Cystathionine + H2O → L-Homocysteine + Ammonium + Pyruvate  (cytosol)
   Genes: k141_31_53 or k141_51_33 or k141_59_150

9. Adenosylhomocysteinase (AHCi), EC 3.3.1.1
   S-Adenosyl-L-homocysteine + H2O ⇌ Adenosine + L-Homocysteine  (cytosol)
   Genes: k141_42_89

10. Cystathionine beta synthase (CYSTS), EC 4.2.1.22
   L-Homocysteine + L-Serine → L-Cystathionine + H2O  (cytosol)
   Genes: k141_17_77

11. Homocysteine S-methyltransferase (HCYSMT), EC 2.1.1.10
   S-Adenosyl-L-methionine + L-Homocysteine → S-Adenosyl-L-homocysteine + H+ + L-Methionine  (cytosol)
   Genes: k141_118_42 or k141_19_10

12. Cytosine 5 methyltransferase (CYTOM), EC 2.1.1.37
   S-Adenosyl-L-methionine + Cytosine ⇌ 5-Methylcytosine + S-Adenosyl-L-homocysteine + H+  (cytosol)
   Genes: k141_31_16

13. Methionine adenosyltransferase (METAT), EC 2.5.1.6
   ATP + H2O + L-Methionine → S-Adenosyl-L-methionine + Phosphate + Diphosphate  (cytosol)
   Genes: k141_19_3

14. Methionine g lyase (METGL), EC 4.4.1.11
   H2O + L-Methionine → 2-Oxobutanoate + Methanethiol + Ammonium  (cytosol)
   Genes: k141_31_53

15. Methionine oxidation (spontaneous) (METOX1s)
   Hydrogen peroxide + L-Methionine → H2O + L-Methionine Sulfoxide  (cytosol)
   Genes: none (spontaneous)

16. L-methionine-S-oxide reductase (METSOXR1), EC 1.8.4.13, 1.8.4.14
   L-Methionine Sulfoxide + Reduced thioredoxin → H2O + L-Methionine + Oxidized thioredoxin  (cytosol)
   Genes: k141_59_157 or k141_59_71 or (k141_59_157 and k141_59_71)

17. Methionine oxidation 2 (spontaneous) (METOX2s)
   Hydrogen peroxide + L-Methionine → H2O + L-methionine-R-sulfoxide  (cytosol)
   Genes: none (spontaneous)

18. L-methionine-R-sulfoxide reductase (METSOXR2), EC 1.8.4.14
   L-methionine-R-sulfoxide + Reduced thioredoxin → H2O + L-Methionine + Oxidized thioredoxin  (cytosol)
   Genes: k141_59_157 or k141_59_71 or (k141_59_157 and k141_59_71)

19. MS_1
   L-Homocysteine + 5 Methyltetrahydropteroyltri L glutamate C25H36N8O12 ⇌ Tetrahydropteroyltri L glutamate C24H34N8O12 + L-Methionine  (cytosol)
   Genes: k141_59_115

20. Methionine synthase (METS), EC 2.1.1.13
   5-Methyltetrahydrofolate + L-Homocysteine → H+ + L-Methionine + 5,6,7,8-Tetrahydrofolate  (cytosol)
   Genes: k141_19_10

21. O succinylhomoserine lyase  H2S (SHSL2), EC 2.5.1.-, 2.5.1.48
   Hydrogen sulfide + O-Succinyl-L-homoserine ⇌ L-Homocysteine + Succinate + H+  (cytosol)
   Genes: k141_31_53

22. O-succinylhomoserine lyase (H2S) (SHSL2r), EC 2.5.1.-, 2.5.1.48
   Hydrogen sulfide + O-Succinyl-L-homoserine ⇌ H+ + L-Homocysteine + Succinate  (cytosol)
   Genes: k141_31_53

23. O succinylhomoserine lyase  elimination   reversible (SHSL4r), EC 2.5.1.48, 4.2.99.9
   H2O + O-Succinyl-L-homoserine → 2-Oxobutanoate + H+ + Ammonium + Succinate  (cytosol)
   Genes: k141_31_53

Genes: k141_42_89, k141_31_53, k141_17_77, k141_51_33, k141_59_150, k141_31_16, k141_118_42, k141_19_10, k141_31_54, k141_19_3, k141_59_157, k141_59_71, k141_59_115